Leptolyngbya_sp.O-77 (paromita98/RECONSTRUCTION-OF-GENOME-SCALE-METABOLIC-MODEL): THRBIOSYN-GS
Organism: an organism or community that the file does not name
7 reactions and 4 genes.

1. ATP:L-aspartate 4-phosphotransferase, EC 2.7.2.4
   ATP + L-Aspartate <=> ADP + 4-Phospho-L-aspartate  (cytosol)

2. L-Aspartate-4-semialdehyde:NADP+ oxidoreductase (phosphorylating), EC 1.2.1.11
   Phosphate + NADP + L-Aspartate4-semialdehyde <=> H+ + NADPH + 4-Phospho-L-aspartate  (cytosol)
   Genes: NZ_AP017367_1_4142046_4141057

3. L-Homoserine:NAD+ oxidoreductase, EC 1.1.1.3
   H+ + NADH + L-Aspartate4-semialdehyde => NAD + L-Homoserine  (cytosol)
   Genes: NZ_AP017367_1_4352718_4351468

4. ATP:L-homoserine O-phosphotransferase, EC 2.7.1.39
   ATP + L-Homoserine => H+ + ADP + O-Phospho-L-homoserine  (cytosol)
   Genes: NZ_AP017367_1_2827313_2828206

5. O-phospho-L-homoserine phosphate-lyase (adding water;L-threonine-forming), EC 4.2.3.1
   H2O + O-Phospho-L-homoserine <=> Phosphate + L-Threonine  (cytosol)
   Genes: NZ_AP017367_1_181615_182589

6. L-Homoserine:NADP+ oxidoreductase, EC 1.1.1.3
   H+ + NADPH + L-Aspartate4-semialdehyde => NADP + L-Homoserine  (cytosol)
   Genes: NZ_AP017367_1_4352718_4351468

7. O-Phospho-4-hydroxy-L-threonine phospho-lyase (adding water), EC 4.2.3.1
   H2O + 4-(Phosphonooxy)-threonine <=> Phosphate + 4-Hydroxy-L-threonine  (cytosol)
   Genes: NZ_AP017367_1_181615_182589

Genes: NZ_AP017367_1_181615_182589, NZ_AP017367_1_2827313_2828206, NZ_AP017367_1_4352718_4351468, NZ_AP017367_1_4142046_4141057